One subsystem of Path2Models BMID000000142700, a genome-scale metabolic model of Clostridium stercorarium subsp. stercorarium (strain ATCC 35414 / DSM 8532 / NCIMB 11754): 61 reactions and 40 genes.
The model assigns no subsystems; reactions are grouped by the KEGG pathway of their KEGG reaction, so a group may be only a fragment of its pathway. Arrows are two-way because the pipeline did not curate directions.

reaction | equation | compartment | EC | gene rule | PMID
ATP:UMP phosphotransferase | UDP + ADP <-> ATP + UMP(2-) | intracellular | 2.7.4.14, 2.7.4.22, 2.7.4.25, 2.7.4.4 | Clst_1322 or Clst_1459 | -
UMP:diphosphate phospho-alpha-D-ribosyltransferase | uracil + 5-phosphoribosyl diphosphate <-> diphosphate(3-) + UMP(2-) | intracellular | 2.4.2.9 | Clst_2452 | -
Orotidine-5'-phosphate:diphosphate phospho-alpha-D-ribosyl-transferase | orotate + 5-phosphoribosyl diphosphate <-> diphosphate(3-) + orotidine 5'-phosphate(3-) | intracellular | 2.4.2.10 | Clst_1674 | -
orotidine-5'-phosphate carboxy-lyase (UMP-forming) | H(+) + orotidine 5'-phosphate(3-) <-> CO(2) + UMP(2-) | intracellular | 4.1.1.23 | Clst_2005 | -
ATP:uridine 5'-phosphotransferase | H(+) + ADP + UMP(2-) <-> uridine + ATP | intracellular | 2.7.1.48 | Clst_2018 | -
UTP:uridine 5'-phosphotransferase | 2 H(+) + UDP + UMP(2-) <-> UTP (3-) + uridine | intracellular | 2.7.1.48 | Clst_2018 | -
GTP:uridine 5'-phosphotransferase | H(+) + uridine + GTP <-> H(+) + GDP(2-) + UMP(2-) | intracellular | 2.7.1.48 | Clst_2018 | -
GTP:cytidine 5'-phosphotransferase | H(+) + cytidine + GTP <-> H(+) + GDP(2-) + CMP | intracellular | 2.7.1.-, 2.7.1.48 | Clst_2018 | -
ITP:uridine 5'-phosphotransferase | 2 H(+) + UMP(2-) + IDP <-> uridine + ITP(3-) | intracellular | 2.7.1.48 | Clst_2018 | -
ITP:cytidine 5'-phosphotransferase | 2 H(+) + CMP + IDP <-> cytidine + ITP(3-) | intracellular | 2.7.1.48 | Clst_2018 | -
ATP:cytidine 5'-phosphotransferase | H(+) + CMP + ADP <-> ATP + cytidine | intracellular | 2.7.1.-, 2.7.1.48, 2.7.1.76 | Clst_2018 | -
UTP:cytidine 5'-phosphotransferase | 2 H(+) + UDP + CMP <-> UTP (3-) + cytidine | intracellular | 2.7.1.48 | Clst_2018 | -
dATP:cytidine 5'-phosphotransferase | H(+) + CMP + dADP <-> dATP + cytidine | intracellular | 2.7.1.48 | Clst_2018 | -
dGTP:cytidine 5'-phosphotransferase | 2 H(+) + CMP + dGDP <-> cytidine + dGTP(3-) | intracellular | 2.7.1.48 | Clst_2018 | -
dTTP:cytidine 5'-phosphotransferase | 2 H(+) + dTDP + CMP <-> cytidine + dTTP(3-) | intracellular | 2.7.1.48 | Clst_2018 | -
dCTP:cytidine 5'-phosphotransferase | 2 H(+) + CMP + dCDP <-> cytidine + dCTP(3-) | intracellular | 2.7.1.48 | Clst_2018 | -
dUTP:cytidine 5'-phosphotransferase | 2 H(+) + CMP + dUDP <-> cytidine + dUTP(3-) | intracellular | 2.7.1.48 | Clst_2018 | -
Cytidine-5'-monophosphate phosphohydrolase | H2O + CMP <-> cytidine + phosphate | intracellular | 3.1.3.1, 3.1.3.2, 3.1.3.5 | Clst_0355 | -
Cytidine aminohydrolase | H(+) + H2O + cytidine <-> NH4(+) + uridine | intracellular | 3.5.4.5 | Clst_1957 | -
CTP aminohydrolase | H(+) + H2O + CTP(3-) <-> UTP (3-) + NH4(+) | intracellular | 3.5.4.13 | Clst_0069 | -
UTP:ammonia ligase (ADP-forming) | 2 H(+) + CTP(3-) + ADP + phosphate <-> UTP (3-) + NH4(+) + ATP | intracellular | 6.3.4.2 | Clst_1710 | -
dCTP aminohydrolase | H(+) + H2O + dCTP(3-) <-> NH4(+) + dUTP(3-) | intracellular | 3.5.4.13, 3.5.4.14 | Clst_0069 | -
dUTP:uridine 5'-phosphotransferase | 2 H(+) + dUDP + UMP(2-) <-> uridine + dUTP(3-) | intracellular | 2.7.1.48 | Clst_2018 | -
2'-Deoxyuridine 5'-triphosphate:oxydized-thioredoxin 2'-oxidoreductase | thioredoxin disulfide + H2O + dUTP(3-) <-> UTP (3-) + thioredoxin | intracellular | 1.17.4.2 | Clst_0067 | -
2'-Deoxyuridine 5'-diphosphate:oxidized-thioredoxin 2'-oxidoreductase | thioredoxin + UDP <-> thioredoxin disulfide + H2O + dUDP | intracellular | 1.17.4.1 | Clst_2624 | -
ATP:dUMP phosphotransferase | dUDP + ADP <-> dUMP + ATP | intracellular | 2.7.4.14, 2.7.4.22, 2.7.4.25, 2.7.4.4, 2.7.4.9, 2.7.4.- | Clst_1192 | -
dCMP aminohydrolase | H(+) + H2O + dCMP(2-) <-> NH4(+) + dUMP | intracellular | 3.5.4.12, 3.5.4.14 | Clst_2451 | -
dUTP nucleotidohydrolase | H2O + dUTP(3-) <-> H(+) + diphosphate(3-) + dUMP | intracellular | 3.6.1.19, 3.6.1.23 | Clst_2572 or Clst_1296 | -
5,10-Methylenetetrahydrofolate:dUMP C-methyltransferase | (6R)-5,10-methylenetetrahydrofolate + dUMP <-> dTMP + dihydrofolate(2-) | intracellular | 2.1.1.45 | Clst_2020 | -
ATP:dTMP phosphotransferase | dTDP + ADP <-> dTMP + ATP | intracellular | 2.7.4.12, 2.7.4.9 | Clst_1192 | -
Thymidylate 5'-phosphohydrolase | H2O + dTMP <-> thymidine + phosphate | intracellular | 3.1.3.35, 3.1.3.5 | Clst_0355 | -
UTP:RNA uridylyltransferase | diphosphate(3-) + A 3'-phosphopolynucleotide <-> UTP (3-) + A 3'-phosphopolynucleotide | intracellular | 2.7.7.48, 2.7.7.52, 2.7.7.6 | Clst_0280 or Clst_0281 or Clst_1935 or Clst_2503 | -
polyribonucleotide:phosphate uridylyltransferase | UDP + A 3'-phosphopolynucleotide <-> A 3'-phosphopolynucleotide + phosphate | intracellular | 2.7.7.8 | Clst_2113 | -
CTP:RNA cytidylyltransferase (DNA-directed) | A 3'-phosphopolynucleotide + CTP(3-) <-> diphosphate(3-) + A 3'-phosphopolynucleotide | intracellular | 2.7.7.48, 2.7.7.6 | Clst_0280 or Clst_0281 or Clst_1935 or Clst_2503 | -
polyribonucleotide:phosphate cytidylyltransferase | CDP + A 3'-phosphopolynucleotide <-> A 3'-phosphopolynucleotide + phosphate | intracellular | 2.7.7.8 | Clst_2113 | -
Deoxycytidine triphosphate:DNA deoxynucleotidyltransferase (DNA-directed) | diphosphate(3-) + DNA <-> dCTP(3-) + DNA | intracellular | 2.7.7.7 | Clst_0002 or Clst_0636 or Clst_0924 or Clst_1194 or Clst_1439 or Clst_1991 or Clst_2277 | -
dCTP:uridine 5'-phosphotransferase | 2 H(+) + dCDP + UMP(2-) <-> uridine + dCTP(3-) | intracellular | 2.7.1.48 | Clst_2018 | -
2'-Deoxyuridine 5'-triphosphate:oxydized-thioredoxin 2'-oxidoreductase | thioredoxin + CTP(3-) <-> thioredoxin disulfide + H2O + dCTP(3-) | intracellular | 1.17.4.2 | Clst_0067 | -
NADPH:oxidized-thioredoxin oxidoreductase | H(+) + thioredoxin disulfide + NADPH <-> thioredoxin + NADP(+) | intracellular | 1.6.4.5, 1.8.1.9 | Clst_0489 or Clst_2333 or Clst_2426 | -
2'-Deoxycytidine diphosphate:oxidized-thioredoxin 2'-oxidoreductase | thioredoxin + CDP <-> thioredoxin disulfide + H2O + dCDP | intracellular | 1.17.4.1 | Clst_2624 | -
ATP:dCMP phosphotransferase | dCDP + ADP <-> dCMP(2-) + ATP | intracellular | 2.7.4.14, 2.7.4.25, 2.7.4.- | Clst_1459 | -
2'-Deoxycytidine 5'-monophosphate phosphohydrolase | H2O + dCMP(2-) <-> 2'-deoxycytidine + phosphate | intracellular | 3.1.3.-, 3.1.3.5 | Clst_0355 | -
Deoxycytidine aminohydrolase | H(+) + H2O + 2'-deoxycytidine <-> NH4(+) + 2'-deoxyuridine | intracellular | 3.5.4.14, 3.5.4.5 | Clst_1957 | -
deoxyuridine:orthophosphate 2-deoxy-D-ribosyltransferase | 2'-deoxyuridine + phosphate <-> uracil + 2-deoxy-alpha-D-ribose 1-phosphate(2-) | intracellular | 2.4.2.1, 2.4.2.2, 2.4.2.23, 2.4.2.4 | Clst_2106 | -
dCDP nucleotidohydrolase | H2O + dCDP <-> H(+) + dCMP(2-) + phosphate | intracellular | 3.6.1.12, 3.6.1.15, 3.6.1.19, 3.6.1.6, 3.6.1.9 | Clst_1459 | -
dATP:uridine 5'-phosphotransferase | H(+) + dADP + UMP(2-) <-> dATP + uridine | intracellular | 2.7.1.48 | Clst_2018 | -
dGTP:uridine 5'-phosphotransferase | 2 H(+) + dGDP + UMP(2-) <-> uridine + dGTP(3-) | intracellular | 2.7.1.48 | Clst_2018 | -
dTTP:uridine 5'-phosphotransferase | 2 H(+) + dTDP + UMP(2-) <-> uridine + dTTP(3-) | intracellular | 2.7.1.48 | Clst_2018 | -
deoxythymidine triphosphate:DNA deoxynucleotidyltransferase (DNA-directed) | diphosphate(3-) + DNA <-> dTTP(3-) + DNA | intracellular | 2.7.7.7 | Clst_0002 or Clst_0636 or Clst_0924 or Clst_1194 or Clst_1439 or Clst_1991 or Clst_2277 | -
Uridine 5'-monophosphate phosphohydrolase | H2O + UMP(2-) <-> uridine + phosphate | intracellular | 3.1.3.1, 3.1.3.2, 3.1.3.25, 3.1.3.31, 3.1.3.5, 3.1.4.16 | Clst_0355 | -
Uridine triphosphate pyrophosphohydrolase | H(+) + diphosphate(3-) + UMP(2-) <-> UTP (3-) + H2O | intracellular | 3.1.3.31, 3.1.4.1, 3.6.1.19, 3.6.1.23, 3.6.1.8, 3.6.1.9 | Clst_1296 | -
UTP:L-glutamine amido-ligase (ADP-forming) | 2 H(+) + CTP(3-) + ADP + L-glutamate + phosphate <-> UTP (3-) + H2O + ATP + L-glutamine zwitterion | intracellular | 6.3.4.2 | Clst_1710 | -
hydrogen-carbonate:L-glutamine amido-ligase (ADP-forming, carbamate-phosphorylating) | H2O + 2 ATP + L-glutamine zwitterion + bicarbonate <-> 2 H(+) + carbamoyl phosphate(2-) + 2 ADP + L-glutamate + phosphate | intracellular | 6.3.5.5 | Clst_0789 or Clst_0790 or Clst_2261 | -
carbamoyl-phosphate:L-aspartate carbamoyltransferase | H(+) + N-carbamoyl-L-aspartate(2-) + phosphate <-> carbamoyl phosphate(2-) + L-aspartate(1-) | intracellular | 2.1.3.2 | Clst_2007 | -
Cytidine:orthophosphate alpha-D-ribosyltransferase | cytidine + phosphate <-> alpha-D-ribose 1-phosphate(2-) + cytosine | intracellular | 2.4.2.2 | Clst_2269 | -
Cytidine ribohydrolase | H2O + cytidine <-> beta-D-ribose + cytosine | intracellular | 3.2.2.1, 3.2.2.3, 3.2.2.8 | Clst_2269 | -
(S)-dihydroorotate:fumarate oxidoreductase | orotate + succinate(2-) <-> (S)-dihydroorotate + fumarate(2-) | intracellular | 1.3.98.1 | Clst_0610 | -
(S)-dihydroorotate amidohydrolase | H2O + (S)-dihydroorotate <-> H(+) + N-carbamoyl-L-aspartate(2-) | intracellular | 3.5.2.3 | Clst_2006 | -
(S)-dihydroorotate:quinone oxidoreductase | orotate + a quinol <-> a quinone + (S)-dihydroorotate | intracellular | 1.3.5.2 | Clst_0610 | -
(S)-dihydroorotate:NAD+ oxidoreductase | H(+) + NADH(2-) + orotate <-> (S)-dihydroorotate + NAD(+) | intracellular | 1.3.1.14, 1.3.3.2, 1.3.99.11 | Clst_0610 | -
ATP:CMP phosphotransferase | CDP + ADP <-> ATP + CMP | intracellular | 2.7.4.14, 2.7.4.25, 2.7.4.3 | Clst_1459 | -

Subsystem: Pyrimidine metabolism